community_model_Steady_com (Aruldoss-Immanuel/Community_model): Pyruvate metabolism
Organism: Lactiplantibacillus plantarum WCFS1
11 reactions and 38 genes.
The model file names no subsystems; reactions are grouped by the subsystem or pathway that their identifiers have in BiGG, VMH, KEGG or MetaCyc, so a group may be only a fragment of its pathway.

1. Acetyl-CoA synthetase, EC 6.2.1.1
   Acetate + ATP + CoA => Acetyl-CoA + AMP + Diphosphate  (cytosol)
   Genes: b4069

2. Acetaldehyde dehydrogenase (acetylating), EC 1.2.1.10
   Acetaldehyde + CoA + NAD+ <=> Acetyl-CoA + H+ + NADH  (cytosol)
   Genes: b0351 or b1241

3. Phosphotransacetylase, EC 2.3.1.8
   Acetyl-CoA + Phosphate <=> Acetyl phosphate + CoA  (cytosol)
   Genes: b2297 or b2458

4. Acetate kinase, EC 2.7.2.15, 2.7.2.1
   Acetate + ATP <=> Acetyl phosphate + ADP  (cytosol)
   Genes: b2296 or b1849 or b3115

5. Pyruvate synthase
   CoA + 2 Flavodoxin semi oxidized + Pyruvate <=> Acetyl-CoA + CO2 + 2 Flavodoxin reduced + H+  (cytosol)
   Genes: (b1378 and b0684) or (b1378 and b2895)

6. Alcohol dehydrogenase (ethanol), EC 1.1.1.71, 1.1.1.1
   Ethanol + NAD+ <=> Acetaldehyde + H+ + NADH  (cytosol)
   Genes: b1241 or b1478

7. Oxaloacetate decarboxylase, EC 4.1.1.3, 1.1.1.38, 1.1.1.40
   H+ + Oxaloacetate => CO2 + Pyruvate  (cytosol)
   Genes: b1850

8. "ATP:pyruvate,orthophosphate phosphotransferase"
   ATP + Pyruvate + Phosphate => AMP + Phosphoenolpyruvate + Diphosphate  (cytosol)
   Genes: BT_0644 Closed in the default model.

9. Pyruvate formate lyase, EC 2.3.1.54
   CoA + Pyruvate => Acetyl-CoA + Formate  (cytosol)
   Genes: (b0902 and b0903) or (b0902 and b3114) or (b3951 and b3952) or (b0902 and b0903 and b2579)

10. Formate-hydrogen lyase
   Formate + H+ => CO2 + H2  (cytosol)
   Genes: (b4079 and b2489 and b2487 and b2485 and b2482 and b2483 and b2486 and b2490 and b2488 and b2484 and b2481) or (b4079 and b2722 and b2723 and b2724 and b2720 and b2721 and b2719) Closed in the default model.

11. D-lactate dehydrogenase, EC 1.1.1.28
   D-Lactate + NAD+ <=> H+ + NADH + Pyruvate  (cytosol)
   Genes: b1380